Metabolic pathways - Papilio xuthus (Asian swallowtail) (part 10 of 10)
KEGG pathway pxu01100
Organism: Papilio xuthus (Asian swallowtail) (Eukaryotes > Animals > Insects > Lepidoptera)
Projected from a reference pathway through KEGG orthologs, so not all of it need apply to this organism.

## Further reactions
  2-Aminoethylphosphonate <=> CMP-2-aminoethylphosphonate. CTP + 2-Aminoethylphosphonate <=> Diphosphate + CMP-2-aminoethylphosphonate (R04247, EC 2.7.7.14). Catalysed by ethanolamine-phosphate cytidylyltransferase: Pect.
  CMP-2-aminoethylphosphonate <=> Diacylglyceryl-2-aminoethylphosphonate. CMP-2-aminoethylphosphonate + 1,2-Diacyl-sn-glycerol <=> CMP + Diacylglyceryl-2-aminoethylphosphonate (R04920, EC 2.7.8.1). Catalysed by ethanolaminephosphotransferase: 106113309, 106123097, 106124055; choline/ethanolamine phosphotransferase: bbc.
  O-1-Alk-1-enyl-2-acyl-sn-glycero-3-phosphoethanolamine <=> 1-Alkyl-2-acylglycerophosphoethanolamine. 1-Alkyl-2-acylglycerophosphoethanolamine + 2 Ferrocytochrome b5 + Oxygen + 2 H+ <=> O-1-Alk-1-enyl-2-acyl-sn-glycero-3-phosphoethanolamine + 2 Ferricytochrome b5 + 2 H2O (R04571, EC 1.14.19.77). Catalysed by plasmanylethanolamine desaturase: Kua (106127716).
  O-1-Alk-1-enyl-2-acyl-sn-glycero-3-phosphoethanolamine <=> 1-Alkenyl-2-acylglycerol. O-1-Alk-1-enyl-2-acyl-sn-glycero-3-phosphoethanolamine + CMP <=> 1-Alkenyl-2-acylglycerol + CDP-ethanolamine (R07384, EC 2.7.8.1). Catalysed by ethanolaminephosphotransferase: 106113309, 106123097, 106124055; choline/ethanolamine phosphotransferase: bbc.
  O-1-Alk-1-enyl-2-acyl-sn-glycero-3-phosphoethanolamine <=> 2-Acyl-1-(1-alkenyl)-sn-glycero-3-phosphate. O-1-Alk-1-enyl-2-acyl-sn-glycero-3-phosphoethanolamine + H2O <=> 2-Acyl-1-(1-alkenyl)-sn-glycero-3-phosphate + Ethanolamine (R07385, EC 3.1.4.4). Catalysed by phospholipase D1/2: Pld; phospholipase D3/4: 106122269.
  Phosphatidylinositol-3,4,5-trisphosphate <=> 1-Phosphatidyl-D-myo-inositol 4,5-bisphosphate. Phosphatidylinositol-3,4,5-trisphosphate + H2O <=> 1-Phosphatidyl-D-myo-inositol 4,5-bisphosphate + Orthophosphate (R04513, EC 3.1.3.67). Catalysed by phosphatidylinositol-3,4,5-trisphosphate 3-phosphatase and dual-specificity protein phosphatase PTEN: Pten.
  Phosphatidylinositol-3,4,5-trisphosphate <=> 1-Phosphatidyl-D-myo-inositol 4,5-bisphosphate. ATP + 1-Phosphatidyl-D-myo-inositol 4,5-bisphosphate <=> ADP + Phosphatidylinositol-3,4,5-trisphosphate (R04545, EC 2.7.1.153). Catalysed by phosphatidylinositol-4,5-bisphosphate 3-kinase catalytic subunit alpha/beta/delta: Pi3K92E (106128370).
  N-Acetyl-D-galactosaminyl-(N-acetylneuraminyl)-D-galactosyl-D-glucosylceramide <=> GM3. N-Acetyl-D-galactosaminyl-(N-acetylneuraminyl)-D-galactosyl-D-glucosylceramide + H2O <=> GM3 + N-Acetyl-D-galactosamine (R04586, EC 3.2.1.52). Catalysed by hexosaminidase: 106114364, 106114365, Hexo2, Hexo1.
  5-Hydroxyindoleacetaldehyde <=> 5-Hydroxyindoleacetate. 5-Hydroxyindoleacetaldehyde + NAD+ + H2O <=> 5-Hydroxyindoleacetate + H+ + NADH (R04903, EC 1.2.1.3). Catalysed by aldehyde dehydrogenase (NAD+): 106114189, 106115672, 106115993, 106115999, Aldh, 106125995, 106126004; aldehyde dehydrogenase family 7 member A1: Aldh7A1.
  5-Hydroxykynurenamine <=> 4,6-Dihydroxyquinoline. 5-Hydroxykynurenamine + H2O + Oxygen <=> 4,6-Dihydroxyquinoline + Ammonia + Hydrogen peroxide + H2O (R04908, EC 1.4.3.4). Catalysed by monoamine oxidase: shps.
  5-Hydroxykynurenamine <=> 5-Hydroxykynurenine. 5-Hydroxykynurenamine + CO2 <=> 5-Hydroxykynurenine (R04909, EC 4.1.1.28). Catalysed by aromatic-L-amino-acid/L-tryptophan decarboxylase: 106118250, amd.
  Se-Methyl-L-selenocysteine <=> Methaneselenol. Se-Methyl-L-selenocysteine + H2O <=> Pyruvate + Ammonia + Methaneselenol (R09366, EC 4.4.1.1, 4.4.1.13). Catalysed by kynurenine---oxoglutarate transaminase / cysteine-S-conjugate beta-lyase / glutamine---phenylpyruvate transaminase: Kyat; cystathionine gamma-lyase: Cth.
  L-Selenocystathionine <=> Selenohomocysteine. L-Selenocystathionine + H2O <=> Selenohomocysteine + Ammonia + Pyruvate (R04941, EC 4.4.1.13). Catalysed by kynurenine---oxoglutarate transaminase / cysteine-S-conjugate beta-lyase / glutamine---phenylpyruvate transaminase: Kyat.
  L-Selenomethionine <=> Methaneselenol. L-Selenomethionine + H2O <=> Methaneselenol + Ammonia + 2-Oxobutanoate (R04770, EC 4.4.1.1). Catalysed by cystathionine gamma-lyase: Cth.
  L-Selenomethionine <=> Selenomethionyl-tRNA(Met). ATP + L-Selenomethionine + tRNA(Met) <=> AMP + Diphosphate + Selenomethionyl-tRNA(Met) (R04773, EC 6.1.1.10). Catalysed by methionyl-tRNA synthetase: MetRS-m (106116340), MetRS (106124728).
  D-Urobilinogen <=> Bilirubin beta-diglucuronide. Bilirubin beta-diglucuronide + 2 H2O + 3 Reduced acceptor <=> D-Urobilinogen + 2 D-Glucuronate + 3 Acceptor (R04979, EC 3.2.1.31). Catalysed by beta-glucuronidase: 106115856.
  GA2 <=> Lactosylceramide. GA2 + H2O <=> Lactosylceramide + N-Acetyl-D-galactosamine (R03492, EC 3.2.1.52). Catalysed by hexosaminidase: 106114364, 106114365, Hexo2, Hexo1.
  trans-3-Chloroacrylic acid <=> trans-3-Chloroallyl aldehyde. trans-3-Chloroallyl aldehyde + H2O <=> trans-3-Chloroacrylic acid + 2 H+ (R05237, EC 1.2.1.3). Catalysed by aldehyde dehydrogenase (NAD+): 106114189, 106115672, 106115993, 106115999, Aldh, 106125995, 106126004.
  trans-3-Chloroallyl aldehyde <=> trans-3-Chloro-2-propene-1-ol. trans-3-Chloro-2-propene-1-ol + NAD+ <=> trans-3-Chloroallyl aldehyde + NADH + H+ (R05233, EC 1.1.1.1). Catalysed by S-(hydroxymethyl)glutathione dehydrogenase / alcohol dehydrogenase: Fdh.
  cis-3-Chloroacrylic acid <=> cis-3-Chloroallyl aldehyde. cis-3-Chloroallyl aldehyde + H2O <=> cis-3-Chloroacrylic acid + 2 H+ (R05238, EC 1.2.1.3). Catalysed by aldehyde dehydrogenase (NAD+): 106114189, 106115672, 106115993, 106115999, Aldh, 106125995, 106126004.
  cis-3-Chloroallyl aldehyde <=> cis-3-Chloro-2-propene-1-ol. cis-3-Chloro-2-propene-1-ol + NAD+ <=> cis-3-Chloroallyl aldehyde + NADH + H+ (R05234, EC 1.1.1.1). Catalysed by S-(hydroxymethyl)glutathione dehydrogenase / alcohol dehydrogenase: Fdh.
  Chloroacetic acid <=> Chloroacetaldehyde. Chloroacetaldehyde + NAD+ + H2O <=> Chloroacetic acid + NADH + H+ (R05286, EC 1.2.1.3). Catalysed by aldehyde dehydrogenase (NAD+): 106114189, 106115672, 106115993, 106115999, Aldh, 106125995, 106126004.
  Reduced riboflavin <=> Riboflavin. Reduced riboflavin + NADP+ <=> Riboflavin + NADPH + H+ (R05707, EC 1.5.1.30). Catalysed by biliverdin reductase / flavin reductase: 106120319.
  1-Phosphatidyl-1D-myo-inositol 3,5-bisphosphate <=> 1-Phosphatidyl-1D-myo-inositol 3-phosphate. ATP + 1-Phosphatidyl-1D-myo-inositol 3-phosphate <=> ADP + 1-Phosphatidyl-1D-myo-inositol 3,5-bisphosphate (R05802, EC 2.7.1.150). Catalysed by 1-phosphatidylinositol-3-phosphate 5-kinase: fab1 (106121362).
  Forssman antigen <=> Globoside. H2O + Forssman antigen <=> N-Acetyl-D-galactosamine + Globoside (R05966, EC 3.2.1.49). Catalysed by alpha-N-acetylgalactosaminidase: 106120756.
  L-Allothreonine <=> Glycine. L-Allothreonine <=> Glycine + Acetaldehyde (R06171, EC 4.1.2.48). Catalysed by threonine aldolase: 106118812.
  15(S)-HPETE <=> (15S)-15-Hydroxy-5,8,11-cis-13-trans-eicosatetraenoate. 2 Glutathione + 15(S)-HPETE <=> Glutathione disulfide + (15S)-15-Hydroxy-5,8,11-cis-13-trans-eicosatetraenoate + H2O (R07035, EC 1.11.1.12). Catalysed by phospholipid-hydroperoxide glutathione peroxidase: Gtpx.
  D-Arabitol <=> D-Xylulose. D-Arabitol + NADP+ <=> D-Xylulose + NADPH + H+ (R07143, EC 1.1.1.287). Catalysed by D-arabinitol dehydrogenase (NADP+): 106124335.
  D-Arabitol <=> D-Ribulose. D-Arabitol + NADP+ <=> D-Ribulose + NADPH + H+ (R07144, EC 1.1.1.287). Catalysed by D-arabinitol dehydrogenase (NADP+): 106124335.
  1-(1-Alkenyl)-sn-glycero-3-phosphoethanolamine <=> O-1-Alk-1-enyl-2-acyl-sn-glycero-3-phosphoethanolamine. O-1-Alk-1-enyl-2-acyl-sn-glycero-3-phosphoethanolamine + H2O <=> 1-(1-Alkenyl)-sn-glycero-3-phosphoethanolamine + Carboxylate (R07379, EC 3.1.1.4). Catalysed by secretory phospholipase A2: 106116120, 106117072, 106117558, 106122899, GXIVsPLA2; phospholipase B1, membrane-associated: 106115696; calcium-independent phospholipase A2: iPLA2-VIA.
  9-cis-Retinal <=> 9-cis-Retinoic acid. 9-cis-Retinal + NAD+ + H2O <=> 9-cis-Retinoic acid + NADH + H+ (R08385, EC 1.2.1.36). Catalysed by retinal dehydrogenase: 106116038.
  9-cis-Retinol <=> 9-cis-Retinal. 9-cis-Retinol + NADP+ <=> 9-cis-Retinal + NADPH + H+ (R08383, EC 1.1.1.-). Catalysed by dehydrogenase/reductase SDR family member 4: Dhrs4; retinol dehydrogenase 12: 106116976, 106117008, 106119371, 106123478, 106123567.
  N-Acetyl-D-galactosamine <=> N-Acetyl-alpha-D-galactosamine 1-phosphate. N-Acetyl-D-galactosamine + ATP <=> N-Acetyl-alpha-D-galactosamine 1-phosphate + ADP (R08967, EC 2.7.1.157). Catalysed by N-acetylgalactosamine kinase: Galk (106124873).
  Prostaglandin F2alpha <=> Prostaglandin H2. Thioredoxin + Prostaglandin H2 <=> Thioredoxin disulfide + Prostaglandin F2alpha (R09506, EC 1.11.1.20). Catalysed by prostamide/prostaglandin F2alpha synthase: 106125689.
  FADH2 <=> FAD. FAD + NADPH + H+ <=> FADH2 + NADP+ (R09520, EC 1.5.1.30). Catalysed by biliverdin reductase / flavin reductase: 106120319.
  Phosphatidylinositol-3,4,5-trisphosphate <=> 1-Phosphatidyl-1D-myo-inositol 3,4-bisphosphate. Phosphatidylinositol-3,4,5-trisphosphate + H2O <=> 1-Phosphatidyl-1D-myo-inositol 3,4-bisphosphate + Orthophosphate (R09827, EC 3.1.3.36). Catalysed by inositol polyphosphate 5-phosphatase INPP5B/F: Ocrl; inositol polyphosphate 5-phosphatase INPP5E: INPP5E; synaptojanin: Synj.
  Leukotriene C4 <=> Leukotriene D4. Leukotriene C4 + H2O <=> Leukotriene D4 + L-Glutamate (R09875, EC 3.4.19.14). Catalysed by gamma-glutamyltranspeptidase / glutathione hydrolase / leukotriene-C4 hydrolase: 106115879, 106115959.
  1D-chiro-Inositol <=> 1-Keto-D-chiro-inositol. 1D-chiro-Inositol + NAD+ <=> 1-Keto-D-chiro-inositol + NADH + H+ (R09951, EC 1.1.1.369). Catalysed by myo-inositol 2-dehydrogenase / D-chiro-inositol 1-dehydrogenase: 106123283.
  2,3-Epoxymenaquinone <=> Menaquinol. 2,3-Epoxymenaquinone + Gla protein + H2O <=> Menaquinol + Gla protein precursor + CO2 + Oxygen (R09991, EC 4.1.1.90). Catalysed by vitamin K-dependent gamma-carboxylase: 106125099.
  2,3-Epoxymenaquinone <=> Menaquinone. 2,3-Epoxymenaquinone + Dithiothreitol <=> Menaquinone + Oxidized dithiothreitol + H2O (R09992, EC 1.17.4.4). Catalysed by vitamin-K-epoxide reductase (warfarin-sensitive): Vkor.
  Very-long-chain (3R)-3-hydroxyacyl-CoA <=> Very-long-chain 3-oxoacyl-CoA. Very-long-chain (3R)-3-hydroxyacyl-CoA + NADP+ <=> Very-long-chain 3-oxoacyl-CoA + NADPH + H+ (R10826, EC 1.1.1.330). Catalysed by 17beta-estradiol 17-dehydrogenase / very-long-chain 3-oxoacyl-CoA reductase: spidey.
  Very-long-chain (3R)-3-hydroxyacyl-CoA <=> Very-long-chain trans-2,3-dehydroacyl-CoA. Very-long-chain (3R)-3-hydroxyacyl-CoA <=> Very-long-chain trans-2,3-dehydroacyl-CoA + H2O (R10827, EC 4.2.1.134). Catalysed by very-long-chain (3R)-3-hydroxyacyl-CoA dehydratase: 106115539, Hacd1 (106117495), Hacd2 (106119391).
  1-Phosphatidyl-1D-myo-inositol 3,5-bisphosphate <=> 1-Phosphatidyl-1D-myo-inositol 5-phosphate. 1-Phosphatidyl-1D-myo-inositol 3,5-bisphosphate + H2O <=> 1-Phosphatidyl-1D-myo-inositol 5-phosphate + Orthophosphate (R10928, EC 3.1.3.95). Catalysed by myotubularin-related protein 1/2: mtm (106116983); myotubularin-related protein 3/4: 106117788; myotubularin-related protein 6/7/8: Mtmr6 (106120823).
  1-Phosphatidyl-1D-myo-inositol 5-phosphate <=> 1-Phosphatidyl-D-myo-inositol 4,5-bisphosphate. ATP + 1-Phosphatidyl-1D-myo-inositol 5-phosphate <=> ADP + 1-Phosphatidyl-D-myo-inositol 4,5-bisphosphate (R05803, EC 2.7.1.149). Catalysed by 1-phosphatidylinositol-5-phosphate 4-kinase: PIP4K (106119395).
  (S)-2-Aminobutanoate <=> 2-Oxobutanoate. (S)-2-Aminobutanoate + 2-Oxoglutarate <=> 2-Oxobutanoate + L-Glutamate (R10991, EC 2.6.1.42). Catalysed by branched-chain amino acid aminotransferase: Bcat.
  (S)-2-Aminobutanoate <=> 2-Oxobutanoate. L-Alanine + 2-Oxobutanoate <=> Pyruvate + (S)-2-Aminobutanoate (R10992, EC 2.6.1.44). Catalysed by alanine-glyoxylate transaminase / (R)-3-amino-2-methylpropionate-pyruvate transaminase: 106121322, 106121324.
  (S)-2-Aminobutanoate <=> gamma-L-Glutamyl-L-2-aminobutyrate. ATP + L-Glutamate + (S)-2-Aminobutanoate <=> ADP + Orthophosphate + gamma-L-Glutamyl-L-2-aminobutyrate (R10993, EC 6.3.2.2). Catalysed by glutamate---cysteine ligase catalytic subunit: Gclc; glutamate---cysteine ligase regulatory subunit: Gclm, 106126086.
  gamma-L-Glutamyl-L-2-aminobutyrate <=> Ophthalmate. ATP + gamma-L-Glutamyl-L-2-aminobutyrate + Glycine <=> ADP + Orthophosphate + Ophthalmate (R10994, EC 6.3.2.3). Catalysed by glutathione synthase: 106128108.
  1-Phosphatidyl-1D-myo-inositol 3,5-bisphosphate <=> 1-Phosphatidyl-1D-myo-inositol 3-phosphate. 1-Phosphatidyl-1D-myo-inositol 3,5-bisphosphate + H2O <=> 1-Phosphatidyl-1D-myo-inositol 3-phosphate + Orthophosphate (R12124, EC 3.1.3.-). Catalysed by phosphatidylinositol 3,5-bisphosphate 5-phosphatase: FIG4 (106127826).
  Polyprenol <=> Dolichol. Dolichol + NADP+ <=> Polyprenol + NADPH + H+ (R12299, EC 1.3.1.94). Catalysed by 3-oxo-5-alpha-steroid 4-dehydrogenase 3 / polyprenol reductase: 106113359.
  Dolichol <=> Dolichyl phosphate. CTP + Dolichol <=> CDP + Dolichyl phosphate (R01018, EC 2.7.1.108). Catalysed by dolichol kinase: Dolk (106119465).
  Dolichal <=> ditrans,polycis-Polyprenal. Dolichal + NADP+ <=> ditrans,polycis-Polyprenal + NADPH + H+ (R13444, EC 1.3.1.94). Catalysed by 3-oxo-5-alpha-steroid 4-dehydrogenase 3 / polyprenol reductase: 106113359.
  C22972 <=> C22966 + Hexadecanoic acid. C22972 + H2O <=> C22966 + Hexadecanoic acid (R12687, EC 3.-.-.-). Catalysed by GPI inositol-deacylase: PGAP1.
  C22966 <=> C22967. C22966 + H2O <=> C22967 + Unsaturated fatty acid (R13395, EC 3.1.1.-). Catalysed by post-GPI attachment to proteins factor 3: PGAP3.
  (GalNAc)1 (GlcN)1 (Man)3 (EtN)2 (P)2 (protein)1 (Ino-P)1 <=> (Gal)1 (GalNAc)1 (GlcN)1 (Man)3 (EtN)2 (P)2 (protein)1 (Ino-P)1. UDP-D-galactose + G13350 <=> UDP + G13351 (R13391, EC 2.4.1.62). Catalysed by ganglioside galactosyltransferase: 106116218.
  Acyl-[acyl-carrier protein] + Malonyl-[acyl-carrier protein] <=> 3-Oxoacyl-[acyl-carrier protein] + CO2 + Acyl-carrier protein (R02768, EC 2.3.1.179). Catalysed by 3-oxoacyl-[acyl-carrier-protein] synthase II: 106127112.

## Other genes on the map
  106113688: ubiquinol-cytochrome c reductase iron-sulfur subunit-like [K00411; EC 7.1.1.8]
  RFeSP (106118251): cytochrome b-c1 complex subunit Rieske, mitochondrial [K00411; EC 7.1.1.8]
  CYTB (26836888): cytochrome b [K00412]
  Cyt-c1 (106121489): cytochrome c1, heme protein, mitochondrial [K00413]
  UQCR-C2 (106121411): cytochrome b-c1 complex subunit 2, mitochondrial-like [K00415]
  106122426: cytochrome b-c1 complex subunit 2, mitochondrial-like [K00415]
  106116427: uncharacterized protein LOC106116427 [K00416]
  106117626: cytochrome b-c1 complex subunit 6, mitochondrial-like [K00416]
  Uccr (106124421): cytochrome b-c1 complex subunit 7-like [K00417]
  UQCR-Q (106123399): cytochrome b-c1 complex subunit 8 [K00418]
  Uqcr11 (106120974): uncharacterized protein LOC106120974 [K00420]
  106115643: acyl-CoA Delta(11) desaturase-like [K00507; EC 1.14.19.1]
  106115770: acyl-CoA Delta(11) desaturase-like [K00507; EC 1.14.19.1]
  106119342: acyl-CoA Delta(11) desaturase-like [K00507; EC 1.14.19.1]
  106122472: acyl-CoA desaturase-like [K00507; EC 1.14.19.1]
  DESAT4 (106125855): acyl-CoA Delta(11) desaturase-like [K00507; EC 1.14.19.1]
  106125878: stearoyl-CoA desaturase 5-like isoform X1 [K00507; EC 1.14.19.1]
  106125898: stearoyl-CoA desaturase 5-like [K00507; EC 1.14.19.1]
  Desat3 (106126142): acyl-CoA Delta(11) desaturase-like [K00507; EC 1.14.19.1]
  106127632: acyl-CoA Delta(11) desaturase isoform X1 [K00507; EC 1.14.19.1]
  BmorPDSN (106127644): acyl-CoA Delta(11) desaturase [K00507; EC 1.14.19.1]
  Hsepi (106128471): D-glucuronyl C5-epimerase [K01793; EC 5.1.3.17]
  ATP8 (26836903): ATP synthase F0 subunit 8 [K02125]
  106113039: LOW QUALITY PROTEIN: ATP synthase subunit a-like [K02126]
  ATP6 (26836897): ATP synthase F0 subunit 6 [K02126]
  ATPsynB (106121897): ATP synthase subunit b, mitochondrial [K02127]
  106126184: ATP synthase subunit b, mitochondrial-like [K02127]
  ATPsynC (106113440): ATP synthase lipid-binding protein, mitochondrial [K02128]
  106115736: uncharacterized protein LOC106115736 [K02129]
  ATPsynE (106122781): ATP synthase subunit e, mitochondrial [K02129]
  ATPsynF (106118846): putative ATP synthase subunit f, mitochondrial [K02130]
  ATPsynCF6 (106120349): ATP synthase-coupling factor 6, mitochondrial [K02131]
  blw (106114297): ATP synthase subunit alpha, mitochondrial [K02132]
  106115874: ATP synthase subunit beta, mitochondrial [K02133; EC 7.1.2.2]
  Atpsyn-beta (106115960): ATP synthase subunit beta, mitochondrial-like [K02133; EC 7.1.2.2]
  106116688: ATP synthase subunit beta, mitochondrial-like [K02133; EC 7.1.2.2]
  ATPsyndelta (106126748): ATP synthase subunit delta, mitochondrial [K02134]
  106113876: ATP synthase subunit gamma, mitochondrial-like [K02136]
  ATPsyngamma (106116031): ATP synthase subunit gamma, mitochondrial [K02136]
  ATPsynO (106121922): ATP synthase subunit O, mitochondrial [K02137]
  106120175: ATP synthase subunit d, mitochondrial-like [K02138]
  ATPsynD (106121018): ATP synthase subunit d, mitochondrial [K02138]
  106117099: ATP synthase subunit g, mitochondrial-like [K02140]
  ATPsynG (106124476): ATP synthase subunit g, mitochondrial [K02140]
  VhaSFD (106126752): V-type proton ATPase subunit H isoform X1 [K02144]
  106121700: V-type proton ATPase catalytic subunit A [K02145; EC 7.1.2.2]
  VhaAC39-1 (106118224): V-type proton ATPase subunit d [K02146]
  Vha55 (106116386): V-type proton ATPase subunit B [K02147]
  Vha44 (106116324): V-type proton ATPase subunit C [K02148]
  106119369: V-type proton ATPase subunit D-like isoform X1 [K02149]
  106121593: V-type proton ATPase subunit D [K02149]
  Vha26 (106116818): V-type proton ATPase subunit E [K02150]
  Vha14-1 (106120952): V-type proton ATPase subunit F [K02151]
  Vha13 (106113268): V-type proton ATPase subunit G [K02152]
  106118922: V-type proton ATPase subunit e 2-like [K02153]
  106122827: V-type proton ATPase subunit e 2-like [K02153]
  106113836: V-type proton ATPase 116 kDa subunit a isoform 1-like [K02154]
  106115774: V-type proton ATPase 116 kDa subunit a isoform 1 isoform X1 [K02154]
  Vha100-2 (106115904): V-type proton ATPase 116 kDa subunit a isoform 1 [K02154]
  106121000: V-type proton ATPase 116 kDa subunit a isoform 1-like [K02154]
  VATPc (106113445): V-type proton ATPase 16 kDa proteolipid subunit [K02155]
  COX1 (26836910): cytochrome c oxidase subunit I [K02256; EC 7.1.1.9]
  Cox11 (106121156): cytochrome c oxidase assembly protein COX11, mitochondrial [K02258]
  COX2 (26836885): cytochrome c oxidase subunit II [K02261]
  106128010: LOW QUALITY PROTEIN: cytochrome c oxidase subunit 3-like [K02262]
  COX3 (26836898): cytochrome c oxidase subunit III [K02262]
  COX4 (106113329): cytochrome c oxidase subunit 4 isoform 1, mitochondrial [K02263]
  106113339: cytochrome c oxidase subunit 4 isoform 1, mitochondrial-like [K02263]
  COX5A (106124314): cytochrome c oxidase subunit 5A, mitochondrial [K02264]
  106116873: cytochrome c oxidase subunit 5B, mitochondrial-like [K02265]
  106120848: cytochrome c oxidase subunit 5B, mitochondrial-like [K02265]
  106115640: cytochrome c oxidase subunit 6A1, mitochondrial-like [K02266]
  cype (106123855): cytochrome c oxidase subunit 6C [K02268]
  106120204: cytochrome c oxidase subunit 7A1, mitochondrial-like [K02270]
  106124407: uncharacterized protein LOC106124407 [K02270]
  Oscillin (106120811): glucosamine-6-phosphate isomerase isoform X1 [K02564; EC 3.5.99.6]
  sfl (106125397): bifunctional heparan sulfate N-deacetylase/N-sulfotransferase [K02577; EC 3.5.1.-, 2.8.2.8]
  106115609: acetyl-coenzyme A transporter 1 [K03372; EC 2.3.1.-]
  VhaPPA1-1 (106125293): V-type proton ATPase 21 kDa proteolipid subunit [K03661]
  VhaAC45 (106115633): uncharacterized protein LOC106115633 isoform X1 [K03662]
  106115799: uncharacterized protein LOC106115799 [K03662]
  ND-18 (106114084): NADH dehydrogenase [ubiquinone] iron-sulfur protein 4, mitochondrial [K03937]
  106114118: NADH dehydrogenase [ubiquinone] iron-sulfur protein 5-like [K03938]
  106114155: NADH dehydrogenase [ubiquinone] iron-sulfur protein 5-like [K03938]
  ND-13A (106127594): NADH dehydrogenase [ubiquinone] iron-sulfur protein 6, mitochondrial [K03939]
  106124690: NADH dehydrogenase [ubiquinone] 1 alpha subcomplex subunit 1 [K03945]
  ND-B8 (106114633): NADH dehydrogenase [ubiquinone] 1 alpha subcomplex subunit 2 [K03946]
  ND-MLRQ (106117137): cytochrome c oxidase subunit NDUFA4 [K03948]
  ND-13B (106124616): NADH dehydrogenase [ubiquinone] 1 alpha subcomplex subunit 5 [K03949]
  106115851: NADH dehydrogenase [ubiquinone] 1 alpha subcomplex subunit 6-like [K03950]
  106115979: NADH dehydrogenase [ubiquinone] 1 alpha subcomplex subunit 6-like [K03950]
  106117680: NADH dehydrogenase [ubiquinone] 1 alpha subcomplex subunit 7-like [K03951]
  106124018: NADH dehydrogenase [ubiquinone] 1 alpha subcomplex subunit 8-like [K03952]
  ND-39 (106123451): NADH dehydrogenase [ubiquinone] 1 alpha subcomplex subunit 9, mitochondrial [K03953]
  ND-42 (106128120): NADH dehydrogenase [ubiquinone] 1 alpha subcomplex subunit 10, mitochondrial [K03954]
  ND-ACP (106119614): acyl carrier protein, mitochondrial isoform X1 [K03955]
  ND-B14.7 (106114087): NADH dehydrogenase [ubiquinone] 1 alpha subcomplex subunit 11 [K03956]
  106114327: NADH dehydrogenase [ubiquinone] 1 alpha subcomplex subunit 11-like [K03956]
  106115661: NADH dehydrogenase [ubiquinone] 1 beta subcomplex subunit 2, mitochondrial-like [K03958]
  ND-B12 (106116170): NADH dehydrogenase [ubiquinone] 1 beta subcomplex subunit 3 [K03959]
  ND-B15 (106116717): uncharacterized protein LOC106116717 [K03960]
  ND-SGDH (106126786): NADH dehydrogenase [ubiquinone] 1 beta subcomplex subunit 5, mitochondrial [K03961]
  ND-B17 (106123932): uncharacterized protein LOC106123932 [K03962]
  ND-B18 (106125334): NADH dehydrogenase [ubiquinone] 1 beta subcomplex subunit 7 [K03963]
  ND-ASHI (106116986): NADH dehydrogenase [ubiquinone] 1 beta subcomplex subunit 8, mitochondrial [K03964]
  106125384: NADH dehydrogenase [ubiquinone] 1 beta subcomplex subunit 9-like [K03965]
  ND-B22 (106126790): NADH dehydrogenase [ubiquinone] 1 beta subcomplex subunit 9 [K03965]
  ND-PDSW (106118871): NADH dehydrogenase [ubiquinone] 1 beta subcomplex subunit 10 [K03966]
  ND-B14.5B (106127810): NADH dehydrogenase [ubiquinone] 1 subunit C2 [K03968]
  GAA1 (106127117): glycosylphosphatidylinositol anchor attachment 1 protein [K05289]
  PIG-K (106114483): putative GPI-anchor transamidase [K05290]
  PIG-S (106117814): GPI transamidase component PIG-S isoform X1 [K05291]
  PIG-T (106123926): GPI transamidase component PIG-T [K05292]
  PIG-U (106123938): phosphatidylinositol glycan anchor biosynthesis class U protein [K05293]
  106126663: cytochrome c isoform X1 [K08738]
  ND-B17.2 (106124086): probable NADH dehydrogenase [ubiquinone] 1 alpha subcomplex subunit 12 [K11352]
  106126203: probable NADH dehydrogenase [ubiquinone] 1 alpha subcomplex subunit 12 [K11352]
  ND-B16.6 (106119329): NADH dehydrogenase [ubiquinone] 1 alpha subcomplex subunit 13 [K11353]
  Cyp307a1 (106126059): cytochrome P450 307a1 [K14939]
  Pfrx (106119651): 6-phosphofructo-2-kinase/fructose-2, 6-bisphosphatase isoform X1 [K19029; EC 2.7.1.105, 3.1.3.46]
  Tdc2 (106128287): tyrosine decarboxylase [K22329; EC 4.1.1.25]
  Faah (106116429): fumarylacetoacetate hydrolase domain-containing protein 2 [K29029; EC 5.3.2.2]

## Modules complete in this genome
  Serine biosynthesis, glycerate-3P => serine (M00020)
  GABA (gamma-Aminobutyrate) shunt (M00027)
  C10-C20 isoprenoid biosynthesis, non-plant eukaryotes (M00367)
  Methionine degradation (M00035)
  Ubiquinone biosynthesis, eukaryotes, 4-hydroxybenzoate + polyprenyl-PP => ubiquinone (M00128)
  Pyrimidine degradation, uracil => beta-alanine, thymine => 3-aminoisobutanoate (M00046)
  De novo purine biosynthesis, PRPP + glutamine => IMP (M00048)
  Adenine ribonucleotide biosynthesis, IMP => ADP,ATP (M00049)
  Guanine ribonucleotide biosynthesis, IMP => GDP,GTP (M00050)
  Pyrimidine ribonucleotide biosynthesis, UMP => UDP/UTP,CDP/CTP (M00052)
  Inositol phosphate metabolism, PI=> PIP2 => Ins(1,4,5)P3 => Ins(1,3,4,5)P4 (M00130)
  Polyamine biosynthesis, arginine => ornithine => putrescine (M00134)
  Lysine degradation, lysine => saccharopine => acetoacetyl-CoA (M00032)
  Deoxyribonucleotide biosynthesis, ADP/GDP/CDP/UDP => dATP/dGTP/dCTP/dUTP (M00053)
  Leucine degradation, leucine => acetoacetate + acetyl-CoA (M00036)
  beta-Oxidation, acyl-CoA synthesis (M00086)
  GABA biosynthesis, eukaryotes, putrescine => GABA (M00135)
  C1-unit interconversion, eukaryotes (M00141)
  NADH:ubiquinone oxidoreductase, mitochondria (M00142)
  Glycosaminoglycan biosynthesis, heparan sulfate backbone (M00059)
  Cysteine biosynthesis, homocysteine + serine => cysteine (M00338)
  Tyrosine degradation, tyrosine => homogentisate (M00044)
  NADH dehydrogenase (ubiquinone) Fe-S protein/flavoprotein complex, mitochondria (M00143)
  Succinate dehydrogenase (ubiquinone) (M00148)
  Citrate cycle, first carbon oxidation, oxaloacetate => 2-oxoglutarate (M00010)
  Citrate cycle, second carbon oxidation, 2-oxoglutarate => oxaloacetate (M00011)
  Glycolysis, core module involving three-carbon compounds (M00002)
  Gluconeogenesis, oxaloacetate => fructose-6P (M00003)
  Pentose phosphate pathway (Pentose phosphate cycle) (M00004)
  PRPP biosynthesis, ribose-5P => PRPP (M00005)
  Pentose phosphate pathway, oxidative phase, glucose-6P => ribulose-5P (M00006)
  Glycolysis (Embden-Meyerhof pathway), glucose => pyruvate (M00001)
  Glutathione biosynthesis, glutamate => glutathione (M00118)
  Fatty acid elongation in endoplasmic reticulum (M00415)
  Pentose phosphate pathway, non-oxidative phase, fructose-6P => ribose-5P (M00007)
  Citrate cycle (TCA cycle, Krebs cycle) (M00009)
  Malonate semialdehyde pathway, propanoyl-CoA => acetyl-CoA (M00013)
  Glucuronate pathway (uronate pathway) (M00014)
  Proline biosynthesis, glutamate => proline (M00015)
  Coenzyme A biosynthesis, pantothenate => CoA (M00120)
  C5 isoprenoid biosynthesis, mevalonate pathway (M00095)
  Acylglycerol degradation (M00098)
  Sphingosine biosynthesis (M00099)
  Sphingosine degradation (M00100)
  Purine degradation, xanthine => urea (M00546)
  Cytochrome bc1 complex respiratory unit (M00151)
  UDP-Glc biosynthesis, Glc => UDP-Glc (M00549)
  Glycine cleavage system (M00621)
  Galactose degradation, Leloir pathway, galactose => alpha-D-glucose-1P (M00632)
  UDP-Gal biosynthesis, Gal => UDP-Gal (M00554)
  N-glycan precursor trimming (M00073)
  V-type ATPase, eukaryotes (M00160)
  Fatty acid biosynthesis, initiation (M00082)
  Fatty acid biosynthesis, elongation (M00083)
  Pyruvate oxidation, pyruvate => acetyl-CoA (M00307)
  Fatty acid elongation in mitochondria (M00085)
  beta-Oxidation (M00087)
  Triacylglycerol biosynthesis (M00089)
  Phosphatidylcholine (PC) biosynthesis, choline => PC (M00090)
  Phosphatidylethanolamine (PE) biosynthesis, ethanolamine => PE (M00092)
  Ceramide biosynthesis (M00094)
  beta-Oxidation, peroxisome, VLCFA (M00861)
  Tetrahydrobiopterin biosynthesis, GTP => BH4 (M00842)
  Arginine biosynthesis, ornithine => arginine (M00844)
  Glycogen degradation, glycogen => glucose-6P (M00855)
  Lipoic acid biosynthesis, eukaryotes, octanoyl-ACP => dihydrolipoyl-H (M00882)
  Lipoic acid biosynthesis, animals and bacteria, octanoyl-ACP => dihydrolipoyl-H => dihydrolipoyl-E2 (M00883)
  Molybdenum cofactor biosynthesis, GTP => molybdenum cofactor (M00880)
  UDP-GlcNAc biosynthesis, eukaryotes, Fru-6P => UDP-GlcNAc (M00892)
  Pyrimidine deoxyribonucleotide biosynthesis, UDP => dTTP (M00938)
  Proline degradation, proline => glutamate (M00970)
  Proline metabolism (M00972)
  Guanine ribonucleotide degradation, GMP => Urate (M00959)
  Adenine ribonucleotide degradation, AMP => Urate (M00958)
  GDP-L-Fuc biosynthesis, GDP-Man => GDP-L-Fuc (M01016)
  GPI-anchor remodeling (M00983)
  Molting hormone biosynthesis, insects, 2,22,25-trideoxyecdysone => ecdysone => 20-hydroxyecdysone (M01013)
  GDP-Man biosynthesis, Man => GDP-Man (M01015)
  Juvenile hormone biosynthesis, insects, farnesyl-PP => juvenile hormone III (M01047)
  GDP-Man biosynthesis, Fru-6P => GDP-Man (M01000)

## Related pathways
  Glycolysis / Gluconeogenesis; Citrate cycle (TCA cycle); Pentose phosphate pathway; Pentose and glucuronate interconversions; Fructose and mannose metabolism; Galactose metabolism; Ascorbate and aldarate metabolism; Fatty acid biosynthesis; Fatty acid elongation; Fatty acid degradation; Steroid biosynthesis; Ubiquinone and other terpenoid-quinone biosynthesis; Oxidative phosphorylation; Arginine biosynthesis; Purine metabolism; Caffeine metabolism; Pyrimidine metabolism; Alanine, aspartate and glutamate metabolism; Glycine, serine and threonine metabolism; Cysteine and methionine metabolism; Valine, leucine and isoleucine degradation; Valine, leucine and isoleucine biosynthesis; Lysine degradation; Arginine and proline metabolism; Histidine metabolism; Tyrosine metabolism; Phenylalanine metabolism; Tryptophan metabolism; Phenylalanine, tyrosine and tryptophan biosynthesis; beta-Alanine metabolism; Taurine and hypotaurine metabolism; Phosphonate and phosphinate metabolism; Selenocompound metabolism; D-Amino acid metabolism; Glutathione metabolism; Starch and sucrose metabolism; N-Glycan biosynthesis; Other glycan degradation; Mucin type O-glycan biosynthesis; Various types of N-glycan biosynthesis; Other types of O-glycan biosynthesis; Mannose type O-glycan biosynthesis; Amino sugar and nucleotide sugar metabolism; Glycosaminoglycan degradation; Glycosaminoglycan biosynthesis - chondroitin sulfate / dermatan sulfate; Glycosaminoglycan biosynthesis - heparan sulfate / heparin; Glycerolipid metabolism; Inositol phosphate metabolism; Glycosylphosphatidylinositol (GPI)-anchor biosynthesis; Glycerophospholipid metabolism; Ether lipid metabolism; Arachidonic acid metabolism; alpha-Linolenic acid metabolism; Sphingolipid metabolism; Glycosphingolipid biosynthesis - lacto and neolacto series; Glycosphingolipid biosynthesis - globo and isoglobo series; Glycosphingolipid biosynthesis - ganglio series; Pyruvate metabolism; Glyoxylate and dicarboxylate metabolism; Propanoate metabolism; Butanoate metabolism; One carbon pool by folate; Thiamine metabolism; Riboflavin metabolism; Vitamin B6 metabolism; Nicotinate and nicotinamide metabolism; Pantothenate and CoA biosynthesis; Biotin metabolism; Lipoic acid metabolism; Folate biosynthesis; Retinol metabolism; Porphyrin metabolism; Terpenoid backbone biosynthesis; Nitrogen metabolism; Sulfur metabolism; Metabolism of xenobiotics by cytochrome P450; Insect hormone biosynthesis; Drug metabolism - cytochrome P450; Drug metabolism - other enzymes; Biosynthesis of unsaturated fatty acids
